Pyrimidine catabolism in Escherichia coli TT12B
Subsystem of AGORA2 Escherichia coli TT12B, a genome-scale metabolic model of Escherichia coli TT12B, version 2.01. It holds 12 reactions and 7 genes.

reaction | equation | compartment | EC | gene rule | PMID
CSND: Cytosine Deaminase | cytosine + Water + proton → Ammonium + uracil | cytosol | 3.5.4.1 | BC50_RS21625 | -
PYNP2r: Pyrimidine-Nucleoside Phosphorylase (Uracil) | hydrogenphosphate + Uridine ⇌ alpha-D-Ribose 1-phosphate + uracil | cytosol | 2.4.2.2, 2.4.2.3 | BC50_RS02255 | -
DUTPDP: DUTP Diphosphatase | dUTP + Water → dUMP + proton + Diphosphate | cytosol | 3.6.1.-, 3.6.1.23, 3.6.1.9 | BC50_RS03395 | -
NTD1: 5-Nucleotidase (dUMP) | dUMP + Water → Deoxyuridine + hydrogenphosphate | cytosol | 3.1.3.5, 3.1.3.89 | BC50_RS20905 or BC50_RS07870 | -
MCSNAH1r: 5-Methylcytosine aminohydrolase | 5-Methylcytosine + Water + proton → Ammonium + Thymine | cytosol | 3.5.4.1 | BC50_RS21625 | -
TMDPP: Thymidine Phosphorylase | hydrogenphosphate + Thymidine ⇌ 2-Deoxy-D-ribose 1-phosphate + Thymine | cytosol | 2.4.2.2, 2.4.2.4 | BC50_RS23545 | -
NTD2: 5-Nucleotidase (UMP) | Water + UMP → hydrogenphosphate + Uridine | cytosol | 3.1.3.5 | BC50_RS20905 | -
NTD3: 5-Nucleotidase (dCMP) | dCMP + Water → Deoxycytidine + hydrogenphosphate | cytosol | 3.1.3.5, 3.1.3.89 | BC50_RS20905 | -
DCYTD: Deoxycytidine Deaminase | Deoxycytidine + Water + proton → Deoxyuridine + Ammonium | cytosol | 3.5.4.5 | BC50_RS10585 | -
NTD4: 5-Nucleotidase (CMP) | CMP + Water → Cytidine + hydrogenphosphate | cytosol | 3.1.3.5, 3.1.3.91 | BC50_RS20905 | -
CYTD: Cytidine Deaminase | Cytidine + Water + proton → Ammonium + Uridine | cytosol | 3.5.4.5 | BC50_RS10585 | -
NTD5: 5-Nucleotidase (dTMP) | dTMP + Water → hydrogenphosphate + Thymidine | cytosol | 3.1.3.35, 3.1.3.5, 3.1.3.89 | BC50_RS20905 | -